A KEGG organism pathway
Organism: Paenibacillus polymyxa M1 (Prokaryotes > Bacteria > Bacilli > Paenibacillus)
The steps and any description are KEGG's general ones. This genome's genes are matched to them by orthology.

Interactions and regulation (reference wiring, genes placed by orthology)
* Orthophosphate is linked to phoR1/sasA/resE7 (relation type not given).
* phoR1/sasA/resE7 activates yycF/ycf27/ykoG5 by phosphorylation.
* yycF/ycf27/ykoG5 induces expression of phoB1/phoB3.
* yhcZ induces expression of narG, narH, narJ and narI.
* yvrH/yclJ induces expression of phoB1/phoB3 and pstS.
* L-Fucose is linked to yfiJ (relation type not given).
* degS activates degU by phosphorylation.
* Potassium cation activates kdpD1/kdpD3.
* kdpD1/kdpD3 activates kdpE by phosphorylation.
* kdpE induces expression of kdpA, kdpB and kdpC.
* Bacitracin/Ramoplanin A2/Vancomycin is linked to yvqE3 (relation type not given).
* yvqE3 activates yvqC by phosphorylation.
* yvqC induces expression of yvqE3 and yvqC.
* desK activates desR by phosphorylation.
* desR induces expression of des.
* Oxygen is linked to resE5 (relation type not given).
* resE5 activates resD3/srrA3 by phosphorylation.
* resD3/srrA3 induces expression of ctaA.
* yycG3 activates walR3 by phosphorylation.
* walR3 induces expression of sacB.
* Oxygen is linked to nreB/M1-535 (relation type not given).
* nreB/M1-535 activates nreC1/nreC5 by phosphorylation.
* nreC1/nreC5 induces expression of nreA1/nreA3, nreB/M1-535, nreC1/nreC5, narG, narH, narJ and narI.
* ydfH3 activates ydfI by phosphorylation.
* Bacitracin is linked to bceS (relation type not given).
* bceS activates bceR by phosphorylation.
* bceR induces expression of bceA and bceB.
* yxdK activates yxdJ by phosphorylation.
* yxdJ induces expression of potA9 and yxdM.
* The complex of cheA + tse group (tse, mcpA1, mcpA3, mcpA5, aer, mcpB1, yoaH, cheW1, cheW5, tlpA1, cheW7, mcpA7, tlpA3, M1_4175, tar, mcpB3, cheW9, tlpB1, tlpB3, mcpC) + cheW3/cheW11 activates cheY1/cheY3 and cheB by phosphorylation.
* cheB inhibits tse group by demethylation.
* cheR3/cheR5 activates tse group by methylation.
* cseA activates walR1 by phosphorylation.
* walR1 induces expression of yodJ.
* ykoH1/ykoH3 activates ykoG1/ykoG3 by phosphorylation.
* eTR1 activates resD1/yycF1 by phosphorylation.
* resD1/yycF1 induces expression of bsaB, spaC1/spaC2, spaT/msbA5, eTR1, resD1/yycF1, spaF, M1_2801 and spaG.
* kinB1/kinB3 activates spo0F by phosphorylation.
* spo0F activates spo0D by phosphorylation.
* spo0D activates spo0A by phosphorylation.
* (S)-Malate is linked to dcuS/yufL (relation type not given).
* dcuS/yufL activates dcuR/malR3.
* dcuR/malR3 induces expression of me group (me, ykwA, M1_3795, malS) and maeN.
* Pyruvate activates ypdA3.
* ypdA3 activates ypdB by phosphorylation.
* ypdB induces expression of yhjX.
* L-Glutamine is linked to ycbA (relation type not given).
* ycbA activates ycbB1 by phosphorylation.
* ycbB1 induces expression of glsA.
* yesM1 group (yesM1, yesM3, yesM5, yesM7, yesM9, yesM11, yesM13, yesM15, yesM17, yesM19, yesM21, yesM23, yesM25, yesM27, yesM29, yesM31) activates yesN1 group (yesN1, yesN3, ntrC, araC7, yesN5, yesN7, yesN9, yesN11, rr09, yesN13, yesN15, yesN17, ytdP1, cheR1, yesN19, cheR2, yesN21) by phosphorylation.
* flgM inhibits sigD.

Genes
* phoR1 (PPM_1579): two-component sensor histidine kinase [K07636; EC 2.7.13.3]
* sasA (PPM_2083): adaptive-response sensory-kinase SasA [K07636; EC 2.7.13.3]
* resE7 (PPM_4319): sensor protein ResE [K07636; EC 2.7.13.3]
* yycF (PPM_1411): transcriptional regulatory protein YycF [K07658]
* ycf27 (PPM_1580): putative transcriptional regulator [K07658]
* ykoG5 (PPM_2603): phosphate regulon transcriptional regulatory protein phoB [K07658]
* phoB1 (PPM_1284): alkaline phosphatase III precursor [K01077; EC 3.1.3.1]
* phoB3 (PPM_2871): alkaline phosphatase [K01077; EC 3.1.3.1]
* yvrH (PPM_1416): transcriptional regulatory protein yvrH [K07776]
* yclJ (PPM_2268): sensory transduction protein regX3 [K07776]
* pstS (PPM_1566): phosphate-binding protein pstS PBP; Flags: Precursor [K02040]
* htrA (PPM_1386): peptidase S1C, Do [K04771; EC 3.4.21.107]
* M1_4946 (PPM_4514): peptidase S1 and S6 chymotrypsin/Hap [K04771; EC 3.4.21.107]
* yyxA (PPM_5030): putative serine protease [K04771; EC 3.4.21.107]
* hag (PPM_4571): Flagellar filament 33 kDa core protein Class B [K02406]
* sigD (PPM_1912): RNA polymerase sigma factor rpoD Sigma-70 [K02405]
* motA1 (PPM_0094): chemotaxis protein motA Motility protein A [K02556]
* motA3 (PPM_4519): Chemotaxis protein motA Motility protein A [K02556]
* kdpD1 (PPM_1225): osmosensitive K+ channel His kinase sensor domain [K07646; EC 2.7.13.3]
* kdpD3 (PPM_2341): two-component system, OmpR family, sensor histidine kinase KdpD [K07646; EC 2.7.13.3]
* kdpE (PPM_2342): transcriptional regulatory protein yycF [K07667]
* kdpA (PPM_1210): potassium-transporting ATPase, A subunit [K01546]
* kdpB (PPM_1211): potassium-transporting ATPase B chain [K01547; EC 7.2.2.6]
* kdpC (PPM_1212): potassium-transporting ATPase, C subunit [K01548]
* PPM_3510: UPF0065 protein [K07795]
* resE5 (PPM_2970): sensor histidine kinase ResE [K07651; EC 2.7.13.3]
* resD3 (PPM_2971): transcriptional regulatory protein resD [K07775]
* srrA3 (PPM_3734): putative transcriptional regulator ycf27 OmpR-like protein [K07775]
* ctaA (PPM_4113): cytochrome aa3 controlling protein [K02259; EC 1.17.99.9]
* yycG3 (PPM_5035): two-component system, OmpR family, sensor histidine kinase VicK [K07652; EC 2.7.13.3]
* walR3 (PPM_5036): Transcriptional regulatory protein yycF [K07668]
* sacB (PPM_0698): levansucrase [K00692; EC 2.4.1.10]
* mprA1 (PPM_1387): response regulator mprA Mycobacterial persistence regulator A [K07669]
* dnaA (PPM_0001): chromosomal replication initiator protein dnaA [K02313]
* bceS (PPM_4955): integral membrane sensor signal transduction histidine kinase [K11629; EC 2.7.13.3]
* bceR (PPM_4954): Response regulator protein graR Glycopeptide resistance-associated protein R [K11630]
* bceA (PPM_4956): Bacitracin export ATP-binding protein bceA [K11631]
* bceB (PPM_4957): Bacitracin export permease protein bceB [K11632]
* mprF (PPM_0463): putative lysylphosphatidylglycerol synthetase [K14205; EC 2.3.2.3]
* yxdK (PPM_4176): sensor histidine kinase [K11633; EC 2.7.13.3]
* yxdJ (PPM_4177): Transcriptional regulatory protein yycF [K11634]
* potA9 (PPM_4175): Spermidine/putrescine import ATP-binding protein potA [K11635]
* yxdM (PPM_4174): ABC transporter permease protein yxdM [K11636]
* cseA (PPM_0646): sensor histidine kinase [K18345; EC 2.7.13.3]
* walR1 (PPM_2167): transcriptional regulatory protein WalR [K18349]
* yodJ (PPM_0534): D-alanyl-D-alanine carboxypeptidase family protein [K07260; EC 3.4.17.14]
* ykoH1 (PPM_1408): signal transduction histidine kinase [K18940; EC 2.7.13.3]
* ykoH3 (PPM_2197): two-component sensor histidine kinase [K18940; EC 2.7.13.3]
* ykoG1 (PPM_1409): uncharacterized transcriptional regulatory protein ykoG [K18941]
* ykoG3 (PPM_2196): uncharacterized transcriptional regulatory protein ykoG [K18941]
* eTR1 (PPM_2488): ethylene receptor MEETR1; Cm-ETR1 [K20487; EC 2.7.13.3]
* resD1 (PPM_2390): transcriptional regulatory protein resD [K20488]
* yycF1 (PPM_2487): transcriptional regulatory protein yycF [K20488]
* bsaB (PPM_1424): subtilin biosynthesis protein spaB [K20483; EC 3.13.2.4]
* spaC1 (PPM_1421): subtilin biosynthesis protein spaC [K20484; EC 3.13.2.4]
* spaC2 (PPM_1422): subtilin biosynthesis protein spaC [K20484; EC 3.13.2.4]
* spaT (PPM_0342): lipid A export ATP-binding/permease protein msbA [K20485]
* msbA5 (PPM_1425): ABC transporter ATP-binding protein [K20485]
* spaF (PPM_2484): spermidine/putrescine import ATP-binding protein potA [K20490]
* M1_2801 (PPM_2485): antibiotic transport system permease protein [K20491]
* spaG (PPM_2486): antibiotic transport system permease protein [K20492]
* kinB1 (PPM_1011): sporulation kinase B [K07697; EC 2.7.13.3]
* kinB3 (PPM_4055): sporulation kinase B [K07697; EC 2.7.13.3]
* spo0F (PPM_0132): stage 0 sporulation protein F [K02490]
* spo0D (PPM_3875): Sporulation initiation phosphotransferase B [K06375; EC 2.7.-.-]
* spo0A (PPM_3021): stage 0 sporulation protein A [K07699]
* dcuB (PPM_1542): anaerobic C4-dicarboxylate transporter dcuA [K07792]
* dcuS (PPM_3431): sensory box histidine kinase [K11614; EC 2.7.13.3]
* yufL (PPM_4923): two-component system, CitB family, sensor histidine kinase MalK [K11614; EC 2.7.13.3]
* dcuR (PPM_3430): Transcriptional regulatory protein malR Malate response regulator [K11615]
* malR3 (PPM_4922): two-component system, CitB family, response regulator MalR [K11615]
* me (PPM_1277): malic enzyme [K00027; EC 1.1.1.38]
* ykwA (PPM_3194): malate oxidoreductase [K00027; EC 1.1.1.38]
* M1_3795 (PPM_3428): NAD-dependent malic enzyme [K00027; EC 1.1.1.38]
* malS (PPM_3945): putative malate dehydrogenase [K00027; EC 1.1.1.38]
* maeN (PPM_3429): Citrate/malate transporter Citrate/malate-proton symporter [K11616]
* M1_2104 (PPM_1835): accessory gene regulator protein B [K07813]
* ypdA3 (PPM_3780): putative sensor protein [K27884; EC 2.7.13.3]
* ypdB (PPM_3779): putative response regulatory protein [K27885]
* yhjX (PPM_3778): Inner membrane protein YhjX [K08177]
* yhcZ (PPM_1090): response regulator gacA Global activator [K07684]
* narG (PPM_3624): nitrate reductase alpha chain [K00370; EC 1.7.5.1, 1.7.99.-]
* narH (PPM_3623): respiratory nitrate reductase, beta subunit [K00371; EC 1.7.5.1, 1.7.99.-]
* narI (PPM_3621): nitrate reductase gamma chain [K00374; EC 1.7.5.1, 1.7.99.-]
* narJ (PPM_3622): nitrate reductase delta chain [K00373]
* yfiJ (PPM_0921): two-component protein kinase [K20263; EC 2.7.13.3]
* csrA (PPM_4572): Carbon storage regulator-like protein [K03563]
* degS (PPM_4585): two-component sensor histidine kinase involved in degradative enzyme [K07777; EC 2.7.13.3]
* degU (PPM_4584): Transcriptional regulatory protein degU Protease production enhancer protein [K07692]
* desK (PPM_0862): sensor histidine kinase [K07778; EC 2.7.13.3]
* desR (PPM_0863): transcriptional regulatory protein uhpA [K07693]
* des (PPM_0861): fatty acid desaturase [K10255; EC 1.14.19.23, 1.14.19.45]
* yvqE3 (PPM_4188): sensor histidine kinase [K11617; EC 2.7.13.3]
* yvqC (PPM_4187): Transcriptional regulatory protein liaR [K11618]
* yvqF (PPM_4189): Protein liaF [K11622]
* M1-535 (PPM_0371): pas/pac sensor signal transduction histidine kinase [K07683; EC 2.7.13.3]
* nreB (PPM_3619): hypothetical protein [K07683; EC 2.7.13.3]
* nreC1 (PPM_0372): chemotaxis response regulator protein-glutamate methylesterase [K07696]
* nreC5 (PPM_3618): Transcriptional regulatory protein uhpA [K07696]
* nreA1 (PPM_0373): hypothetical protein [K10851]
* nreA3 (PPM_3620): hypothetical protein [K10851]
* ydfH3 (PPM_4385): two-component system, NarL family, sensor histidine kinase YdfH [K11623; EC 2.7.13.3]
* ydfI (PPM_4384): putative transcriptional regulatory protein yfiK [K11624]
* M1_1455 (PPM_1230): hypothetical protein [K02651]
* cpaF (PPM_1227): flp pilus assembly protein, ATPase CpaF [K02283; EC 7.4.2.8]
* tadA (PPM_2615): type II secretion system protein [K02283; EC 7.4.2.8]
* pPPM1a_129 (PPM_p0111): AAA ATPase [K02283; EC 7.4.2.8]
* tadB (PPM_1228): hypothetical Flp pilus assembly protein TadB [K12510]
* tadC (PPM_1229): flp pilus assembly protein TadC [K12511]
* glnA1 (PPM_1391): glutamine synthetase, type I [K01915; EC 6.3.1.2]
* glnA3 (PPM_2801): glutamine synthetase, type I [K01915; EC 6.3.1.2]
* atoD (PPM_1144): acetate CoA-transferase alpha subunit [K01034; EC 2.8.3.8, 2.8.3.9]
* atoA (PPM_1143): butyrate-acetoacetate CoA-transferase subunit B [K01035; EC 2.8.3.8, 2.8.3.9]
* atoB (PPM_1146): acetyl-CoA acetyltransferase [K00626; EC 2.3.1.9]
* rpoN (PPM_0441): RNA polymerase sigma-54 factor [K03092]
* cheR3 (PPM_2934): chemotaxis protein methyltransferase [K00575; EC 2.1.1.80]
* cheR5 (PPM_4233): methyltransferase, CheR family [K00575; EC 2.1.1.80]
* tse (PPM_0475): methyl-accepting chemotaxis serine transducer [K03406]
* mcpA1 (PPM_1000): methyl-accepting chemotaxis protein tlpB [K03406]
* mcpA3 (PPM_1182): methyl-accepting chemotaxis protein mcpB H3 [K03406]
* mcpA5 (PPM_1263): methyl-accepting chemotaxis protein tlpA [K03406]
* aer (PPM_1581): methyl-accepting chemotaxis protein II MCP-II; Aspartate chemoreceptor protein [K03406]
* mcpB1 (PPM_1792): methyl-accepting chemotaxis protein mcpB H3 [K03406]
* yoaH (PPM_1798): methyl-accepting chemotaxis protein tlpA [K03406]
* cheW1 (PPM_1807): methyl-accepting chemotaxis protein 1 [K03406]
* cheW5 (PPM_2266): methyl-accepting chemotaxis protein mcpA H1 [K03406]
* tlpA1 (PPM_3018): methyl-accepting chemotaxis protein tlpB [K03406]
* cheW7 (PPM_3196): methyl-accepting chemotaxis protein tlpA [K03406]
* mcpA7 (PPM_3575): Methyl-accepting chemotaxis protein mcpA [K03406]
* tlpA3 (PPM_3600): Methyl-accepting chemotaxis protein 4 [K03406]
* M1_4175 (PPM_3782): hypothetical protein [K03406]
* tar (PPM_3816): Methyl-accepting chemotaxis protein tlpB [K03406]
* mcpB3 (PPM_3826): Methyl-accepting chemotaxis protein mcpC [K03406]
* cheW9 (PPM_3850): Methyl-accepting chemotaxis protein mcpB H3 [K03406]
* tlpB1 (PPM_3976): Methyl-accepting chemotaxis protein mcpB H3 [K03406]
* tlpB3 (PPM_4719): Methyl-accepting chemotaxis protein tlpA [K03406]
* mcpC (PPM_5016): Laminin subunit alpha-1 Laminin A chain [K03406]
* cheW3 (PPM_1908): putative chemotaxis protein [K03408]
* cheW11 (PPM_4357): Chemotaxis protein cheW [K03408]
* cheA (PPM_1907): two-component sensor histidine kinase [K03407; EC 2.7.13.3]
* cheY1 (PPM_1897): chemotaxis protein cheY [K03413]
* cheY3 (PPM_2145): putative transcriptional regulator [K03413]
* cheB (PPM_1906): protein-glutamate methylesterase [K03412; EC 3.1.1.61, 3.5.1.44]
* fnr7 (PPM_4936): Fumarate and nitrate reduction regulatory protein [K10914]
* ycbA (PPM_0294): sensor histidine kinase [K07717; EC 2.7.13.3]
* ycbB1 (PPM_0293): chemotaxis response regulator protein-glutamate methylesterase [K07719]
* glsA (PPM_2509): glutaminase [K01425; EC 3.5.1.2]
* yesM1 (PPM_0269): two-component sensor histidine kinase-like protein [K07718; EC 2.7.13.3]
* yesM3 (PPM_0379): histidine kinase,histidine kinase, HAMP region [K07718; EC 2.7.13.3]
* yesM5 (PPM_0526): two-component sensor kinase [K07718; EC 2.7.13.3]
* yesM7 (PPM_0552): histidine kinase,histidine kinase, HAMP region [K07718; EC 2.7.13.3]
* yesM9 (PPM_0661): histidine kinase,histidine kinase, HAMP region [K07718; EC 2.7.13.3]
* yesM11 (PPM_0751): two-component sensor histidine kinase [K07718; EC 2.7.13.3]
* yesM13 (PPM_1022): two-component sensor kinase YesM [K07718; EC 2.7.13.3]
* yesM15 (PPM_2065): two-component sensor histidine kinase [K07718; EC 2.7.13.3]
* yesM17 (PPM_2300): two-component sensor kinase YesM [K07718; EC 2.7.13.3]
* yesM19 (PPM_2459): two-component sensor kinase [K07718; EC 2.7.13.3]
* yesM21 (PPM_3203): histidine kinase,histidine kinase, HAMP region [K07718; EC 2.7.13.3]
* yesM23 (PPM_3717): histidine kinase,histidine kinase, HAMP region [K07718; EC 2.7.13.3]
* yesM25 (PPM_4148): two-component system, sensor histidine kinase YesM [K07718; EC 2.7.13.3]
* yesM27 (PPM_4302): two-component sensor histidine kinase [K07718; EC 2.7.13.3]
* yesM29 (PPM_4838): integral membrane sensor signal transduction histidine kinase [K07718; EC 2.7.13.3]
* yesM31 (PPM_4868): two-component system, sensor histidine kinase YesM [K07718; EC 2.7.13.3]
* yesN1 (PPM_0270): chemotaxis response regulator protein-glutamate methylesterase [K07720]
* yesN3 (PPM_0380): chemotaxis response regulator protein-glutamate methylesterase [K07720]
* ntrC (PPM_0525): nitrogen regulation protein NR(I) [K07720]
* araC7 (PPM_0553): chemotaxis response regulator protein-glutamate methylesterase 3 [K07720]
* yesN5 (PPM_0662): uncharacterized transcriptional regulatory protein yesN [K07720]
* yesN7 (PPM_0752): chemotaxis response regulator protein-glutamate methylesterase of group 3 operon [K07720]
* yesN9 (PPM_0977): chemotaxis response regulator protein-glutamate methylesterase of group 3 operon [K07720]
* yesN11 (PPM_1023): chemotaxis response regulator protein-glutamate methylesterase [K07720]
* rr09 (PPM_2066): chemotaxis response regulator protein-glutamate methylesterase [K07720]
* yesN13 (PPM_2301): uncharacterized transcriptional regulatory protein yesN [K07720]
* yesN15 (PPM_2458): chemotaxis response regulator protein-glutamate methylesterase [K07720]
* yesN17 (PPM_3202): chemotaxis response regulator protein-glutamate methylesterase [K07720]
* ytdP1 (PPM_3258): HTH-type transcriptional regulator yesS [K07720]
* cheR1 (PPM_4149): Chemotaxis response regulator protein-glutamate methylesterase of group 1 operon [K07720]
* yesN19 (PPM_4301): Chemotaxis response regulator protein-glutamate methylesterase of group 1 operon [K07720]
* cheR2 (PPM_4839): Chemotaxis response regulator protein-glutamate methylesterase [K07720]
* yesN21 (PPM_4867): Nitrogen assimilation regulatory protein ntrC [K07720]
* cydA1 (PPM_4257): putative cytochrome ubiquinol oxidase [K00425; EC 7.1.1.7]
* cydA3 (PPM_4300): cytochrome d ubiquinol oxidase, subunit I [K00425; EC 7.1.1.7]
* cbdB (PPM_4256): cytochrome d ubiquinol oxidase subunit II [K00426; EC 7.1.1.7]
* cydB (PPM_4299): cytochrome d ubiquinol oxidase, subunit II [K00426; EC 7.1.1.7]
* yfkJ (PPM_2600): protein-tyrosine-phosphatase [K25307; EC 3.1.3.48]
* capG (PPM_4034): capsular polysaccharide synthesis enzyme Cap5G [K01791; EC 5.1.3.14]
* mnaA (PPM_4625): UDP-N-acetylglucosamine 2-epimerase [K01791; EC 5.1.3.14]
* PME2 (PPM_3251): Pectinesterase-2 PE 2 [K01051; EC 3.1.1.11]
* celA1 (PPM_2317): cellulase [K01179; EC 3.2.1.4]
* celE1 (PPM_2417): endoglucanase E Endo-1,4-beta-glucanase E; EgE; Cellulase E; Flags: Precursor [K01179; EC 3.2.1.4]
* celA3 (PPM_3722): cellulase [K01179; EC 3.2.1.4]
* bglC5 (PPM_3757): endo-1,4-beta-glucanase [K01179; EC 3.2.1.4]
* celC (PPM_5029): cellulase [K01179; EC 3.2.1.4]
* guxA (PPM_0982): 1,4-beta-cellobiosidase [K19668; EC 3.2.1.91]
* flgM (PPM_4578): Negative regulator of flagellin synthesis Anti-sigma-D factor [K02398]

The pathway described above: Two-component system - Paenibacillus polymyxa M1
KEGG pathway ppo02020
Class: Environmental Information Processing > Signal transduction
